One subsystem of blankName (saracardoso/Metabolic_Models), a genome-scale metabolic model of Homo sapiens: 53 reactions and 68 genes.

reaction | equation | compartment | EC | gene rule | PMID
MAR05407 | CO2 + H2O -> carbonate | extracellular | 4.2.1.1 | CA12 or CA2 or CA9 or CA14 or CA6 or CA1 or NAE1 or CA3 or CA4 or CA7 or CA5B or CA5A or CA8 or CA13 | 10938543, 11493685, 12713833, 12747791, 14640555, 17259996, 17504134, 17826101, 7011879, 7672338 Closed in the default model.
MAR05409 | carbonate -> H+ + HCO3- | extracellular | - | - | - Closed in the default model.
MAR03955 | CO2 + H2O -> H+ + HCO3- | cytosol | 4.2.1.1 | CA12 or CA2 or CA9 or CA14 or CA6 or CA1 or NAE1 or CA3 or CA4 or CA7 or CA5B or CA5A or CA8 or CA13 | - Closed in the default model.
MAR08749 | H+ + HCO3- -> carbonate | cytosol | - | - | - Closed in the default model.
MAR03984 | 2 H2O2 -> 2 H2O + O2 | peroxisome | 1.11.1.6 | CAT or ABTB2 | 12054464, 1657986
MAR04201 | H2O2 + methanol -> formaldehyde + 2 H2O | cytosol | 1.11.1.6, 1.11.1.7 | PRDX6 or EPX or CAT or PXDN or PXDNL or LPO | 12054464 Closed in the default model.
MAR04202 | methanol + NAD+ -> formaldehyde + H+ + NADH | cytosol | 1.1.1.244 | ADHFE1 or ADH6 or PTGR3 or ADH1A or ADH7 or ADH1B or ADH5 or ADH4 or ADH1C | - Closed in the default model.
MAR05127 | NH4+ -> H+ + NH3 | cytosol | - | - | - Closed in the default model.
MAR05128 | NH4+ <-> H+ + NH3 | extracellular | - | - | -
MAR05363 | H2O + triphosphate -> H+ + Pi + PPi | cytosol | 3.6.1.25 | - | 11278456
MAR05406 | CO2 + H2O -> carbonate | cytosol | 4.2.1.1 | CA12 or CA2 or CA9 or CA14 or CA6 or CA1 or NAE1 or CA3 or CA4 or CA7 or CA5B or CA5A or CA8 or CA13 | 10938543, 11493685, 12713833, 12747791, 14640555, 17259996, 17504134, 17826101, 7011879, 7672338 Closed in the default model.
MAR07794 | H2O + PPi -> H+ + 2 Pi | nucleus | - | LHPP or PPA2 or PRUNE1 or PPA1 | - Closed in the default model.
MAR08617 | H2O + triphosphate -> H+ + Pi + PPi | mitochondria | - | - | -
MAR08750 | H+ + HCO3- -> carbonate | mitochondria | - | - | - Closed in the default model.
MAR08751 | CO2 + H2O -> carbonate | mitochondria | 4.2.1.1 | CA5B or CA5A | - Closed in the default model.
MAR08752 | H2O2 + methanol -> formaldehyde + 2 H2O | lysosome | 1.11.1.7, 1.11.1.8, 1.11.2.2 | MPO or TPO or PRDX6 or EPX or LPO | - Closed in the default model.
Thioredoxin (Ubiquinone 10) Reductase (NADPH) | H+ + NADPH + ubiquinone -> NADP+ + ubiquinol | cytosol | 1.8.1.9 | TXNRD1 | 12435734, 8577704, 8999974
Thioredoxin (Ubiquinone 10) Reductase (NADH) | H+ + NADH + ubiquinone -> NAD+ + ubiquinol | cytosol | 1.8.1.9 | TXNRD1 | 12435734, 8577704, 8999974
Steroyl Coenzyme A, Hydrogen-Donor:Oxygen Oxidoreductase Polyunsaturated Fatty Acid Biosynthesis | 2 ferrocytochrome B5 + 2 H+ + O2 + palmitoyl-CoA -> 2 ferricytochrome B5 + 2 H2O + palmitoleoyl-CoA | cytosol | 1.14.19.1 | SCD or SCD5 | 15907797, 17530838, 18286258 Closed in the default model.
Steroyl Coenzyme A, Hydrogen-Donor:Oxygen Oxidoreductase Polyunsaturated Fatty Acid Biosynthesis | 2 ferrocytochrome B5 + 2 H+ + O2 + stearoyl-CoA -> 2 ferricytochrome B5 + 2 H2O + oleoyl-CoA | cytosol | 1.14.19.1 | SCD or SCD5 | 15907797, 17530838, 18286258 Closed in the default model.
2-Amino-4-Hydroxy-6- (Erythro-1, 2, 3-Trihydroxypropyl) Dihydropteridine Triphosphate Phosphohydrolase (Alkaline Optimum) | 3 H2O + 6-[(1S,2R)-1,2-dihydroxy-3-triphosphooxypropyl]-7,8-dihydropterin -> dihydroneopterin + 2 H+ + 3 Pi | extracellular | 3.1.3.1 | ALPL | 1730777 Closed in the default model.
3, 4-Dihydroxymandelaldehyde:NAD+ Oxidoreductase Tyrosine Metabolism | H2O + NAD+ + 3,4-dihydroxymandelaldehyde -> 2 H+ + NADH + 3,4-dihydroxymandelate | mitochondria | 1.2.1.5 | ALDH3B1 or ALDH3A1 or ALDH3B2 or ALDH1A3 | 10424772, 11958479, 3466164 Closed in the default model.
3, 4-Dihydroxymandelaldehyde:NADP+ Oxidoreductase Tyrosine Metabolism | H2O + NADP+ + 3,4-dihydroxymandelaldehyde -> 2 H+ + NADPH + 3,4-dihydroxymandelate | mitochondria | 1.2.1.5 | ALDH3B1 or ALDH3A1 or ALDH3B2 or ALDH1A3 | 11790142, 12604221 Closed in the default model.
3-Methoxy-4-Hydroxyphenylacetaldehyde:NAD+ Oxidoreductase Tyrosine Metabolism | H2O + NAD+ + 3-methoxy-4-hydroxyphenylacetaldehyde -> 2 H+ + NADH + homovanillate | mitochondria | 1.2.1.5 | ALDH3B1 or ALDH3A1 or ALDH3B2 or ALDH1A3 | 17379813, 18621017 Closed in the default model.
3-Methoxy-4-Hydroxyphenylacetaldehyde:NADP+ Oxidoreductase Tyrosine Metabolism | H2O + NADP+ + 3-methoxy-4-hydroxyphenylacetaldehyde -> 2 H+ + NADPH + homovanillate | mitochondria | 1.2.1.5 | ALDH3B1 or ALDH3A1 or ALDH3B2 or ALDH1A3 | 1898068 Closed in the default model.
3-Methoxy-4-Hydroxyphenylglycolaldehyde:NAD+ Oxidoreductase Tyrosine Metabolism | H2O + NAD+ + 3-methoxy-4-hydroxyphenylglycolaldehyde -> 2 H+ + NADH + vanillylmandelate | mitochondria | 1.2.1.5 | ALDH3B1 or ALDH3A1 or ALDH3B2 or ALDH1A3 | 17379813, 18621017 Closed in the default model.
3-Methoxy-4-Hydroxyphenylglycolaldehyde:NADP+ Oxidoreductase Tyrosine Metabolism | H2O + NADP+ + 3-methoxy-4-hydroxyphenylglycolaldehyde -> 2 H+ + NADPH + vanillylmandelate | mitochondria | 1.2.1.5 | ALDH3B1 or ALDH3A1 or ALDH3B2 or ALDH1A3 | 17379813, 18621017 Closed in the default model.
Uroporphyrinogen I Carboxy-Lyase | 4 H+ + uroporphyrinogen I <-> 4 CO2 + coproporphyrinogen I | extracellular | 4.1.1.37 | UROD | 17360334
Sterol O-Acyltransferase | cholesterol + (2E)-hexadecenoyl-CoA -> cholesterol-ester-palmn + CoA | endoplasmic reticulum | 2.3.1.26 | SOAT1 or SOAT2 | 2760547, 7822296, 9242919
Glycerol-3-Phosphate 1-O-Acyltransferase | sn-glycerol-3-phosphate + (2E)-hexadecenoyl-CoA -> 1-acylglycerol-3P-palmn + CoA | cytosol | 2.3.1.15 | GPAT3 or GPAT4 | 12573444, 17170135, 17389595 Closed in the default model.
D-Galactosyl-N-Acetyl-D-Galactosaminyl- (N-Acetylneuraminyl)-D- Galactosyl-D-Glucosylceramide Galactohydrolase | H2O + GM1 -> galactose + GM2 | extracellular | 3.2.1.23 | GLB1 | 12133002, 4475632, 5810070
Acyl-CoA Oxidase | butyryl-CoA + ubiquinone -> crotonyl-CoA + ubiquinol | mitochondria | 1.3.3.6 | ACOX3 or ACOX1 | 17603022, 1774065, 3597357, 6240978, 7876265
Long-Chain-Acyl Coenzyme A Dehydrogenase | gamma-linolenoyl-CoA + 4 H+ + 2 malonyl-CoA + 2 NADPH + 2 O2 -> 4 CO2 + 2 CoA + dihomo-gamma-linolenoyl-CoA + 2 H2O + 2 NADP+ | endoplasmic reticulum | 2.3.1.86 | - | - Closed in the default model.
Dihydrolipoyl Dehydrogenase | H+ + H2O2 + thiocyanate <-> H2O + hypothiocyanite | extracellular | 1.8.1.4 | LPO | 11013238, 9665099
RE0936E | H2O + beta-casomorphin -> isoleucine + beta-casomorphin (1-6) | extracellular | - | ACE2 | 10969042, 11815627 Closed in the default model.
RE0937E | H2O + neocasomorphin -> isoleucine + neocasomorphin (1-5) | extracellular | 3.1.6.2 | ACE2 | 10969042, 11815627 Closed in the default model.
RE0938E | H2O + apelin-13 -> phenylalanine + apelin-(1-12) | extracellular | - | ACE2 | 10969042, 11384769, 11815627 Closed in the default model.
Peroxidase | 3 H2O2 + 2 Cyanosulfurous Acid Anion -> 6 H+ + 2 H2O + 2 sulfite + 2 Cyanate | extracellular | 1.11.1.7 | LPO | 11013238
2',3'-Cyclic-Nucleotide 3'-Phosphodiesterase | H2O + 2,3-cyclic-UMP <-> H+ + 3-UMP | extracellular | 3.1.4.37 | CNP | 12225906
Chymase | 2 H2O + kinetensin -> leucine + phenylalanine + kinetensin 1-7 | extracellular | 3.4.21.39 | CMA1 | 1800960 Closed in the default model.
Carboxypeptidase A | H2O + kinetensin -> leucine + kinetensin 1-8 | extracellular | 3.4.17.1 | CPA1 or CPA2 or CPA5 or CPA6 | 1800960 Closed in the default model.
Carboxypeptidase A | H2O + neuromedin N -> leucine + neuromedin N(1-4) | extracellular | 3.4.17.1 | CPA1 or CPA2 or CPA5 or CPA6 | 1309362 Closed in the default model.
Peptidyl-Dipeptidase A | H2O + N-acetyl-seryl-aspartyl-lysyl-proline -> N-acetyl-seryl-aspartate + lysyl-proline | extracellular | 3.4.15.1 | ACE2 or ACE | 11244003 Closed in the default model.
Peroxidase | chloride + H+ + H2O2 <-> H2O + hypochlorite | extracellular | 1.11.1.7 | LPO | 10753880
Peroxidase | H+ + nitrite + hypochlorite <-> H2O + nitryl-chloride | extracellular | 1.11.1.7 | LPO | 9450756
Beta-Glucuronidase | H2O + gamma-CEHC-glucuronide <-> H+ + glucuronate + gamma-carboxyethyl-hydroxychroman | extracellular | 3.2.1.31 | KL | 10191290
Beta-Glucuronidase | H2O + alpha-CEHC-glucuronide -> H+ + glucuronate + 3-carboxy-alpha-chromanol | extracellular | 3.2.1.31 | KL | 10191290, 10690708, 11087858, 11818531 Closed in the default model.
P-Cresol Sulfate Formation from P-Cresol | PAPS + P-Cresol -> PAP + P-Cresol Sulfate | cytosol | - | SULT1A1 | 19667173, 22306194 Closed in the default model.
Oxaloacetate Decarboxylase | H+ + OAA -> CO2 + pyruvate | cytosol | - | - | - Closed in the default model.
Transport of De-Fuc Form of Pa6, Lysosomal | de-Fuc form of PA6 (wo peptide linkage) [cytosol] -> de-Fuc form of PA6 (wo peptide linkage) [lysosome] | several | - | - | - Closed in the default model.
2-Deoxyuridine 5-Diphosphate:Oxidized-Thioredoxin 2-Oxidoreductase | dADP + H2O + oxidized thioredoxin -> ADP + thioredoxin | mitochondria | 1.17.4.1 | (RRM2B and TXN2 and RRM1 and RRM2) or (RRM2B and TXN and RRM1 and RRM2) | 5553404, 5671058
NADPH:Oxidized-Thioredoxin Oxidoreductase | NADP+ + thioredoxin -> H+ + NADPH + oxidized thioredoxin | mitochondria | 1.8.1.9 | TXNRD2 or TXNRD1 | 5553404, 5671058
2-Deoxyuridine 5-Diphosphate:Oxidized-Thioredoxin 2-Oxidoreductase | dGDP + H2O + oxidized thioredoxin -> GDP + thioredoxin | mitochondria | 1.17.4.1 | (RRM2B and TXN2 and RRM1 and RRM2) or (RRM2B and TXN and RRM1 and RRM2) | 5553404, 5671058

Subsystem: Miscellaneous